One subsystem of SRR9206026.asm1 (Gibbons-Lab/2021_microbiome_course_data), a genome-scale metabolic model of an organism or community that the file does not name: 9 reactions and 8 genes.
The model file names no subsystems; reactions are grouped by the subsystem or pathway that their identifiers have in BiGG, VMH, KEGG or MetaCyc, so a group may be only a fragment of its pathway.

1. Acetyl CoA C acyltransferase  decanoyl CoA, EC 2.3.1.16
   Acetyl-CoA + Decanoyl CoA ⇌ 3-Oxododecanoyl-CoA + CoA  (cytosol)
   Rhea 31183, 31184; KEGG R04742; MetaNetX MNXR95200

2. Acetyl CoA C acyltransferase  dodecanoyl CoA
   Acetyl-CoA + Dodecanoyl CoA n C120CoA ⇌ 3-Oxotetradecanoyl-CoA + CoA  (cytosol)
   MetaNetX MNXR95202

3. Acyl CoA dehydrogenase  decanoyl CoA, EC 1.3.99.3
   Decanoyl CoA + NAD+ ⇌ Trans-Dec-2-enoyl-CoA + H+ + NADH  (cytosol)
   Genes: k141_61_33
   MetaNetX MNXR95312

4. Acyl CoA dehydrogenase  dodecanoyl CoA
   Dodecanoyl CoA n C120CoA + NAD+ ⇌ H+ + NADH + Trans Dodec 2 enoyl CoA  (cytosol)
   Genes: k141_61_33
   MetaNetX MNXR95314

5. 3 hydroxyacyl CoA dehydratase  3 hydroxydodecanoyl CoA, EC 4.2.1.17, 4.2.1.74
   (S)-3-Hydroxydodecanoyl-CoA ⇌ H2O + Trans Dodec 2 enoyl CoA  (cytosol)
   Genes: k141_109_23
   Rhea 31075, 31076; KEGG R04170; MetaNetX MNXR97890

6. Acyl-CoA dehydrogenase (hexadecanoyl-CoA)
   NAD+ + Palmitoyl-CoA (n-C16:0CoA) ⇌ H+ + Trans-Hexadec-2-enoyl-CoA + NADH  (cytosol)
   Genes: k141_61_33
   Rhea 46072, 46073; MetaNetX MNXR95316

7. 3 hydroxyacyl CoA dehydrogenase  acetoacetyl CoA, EC 1.1.1.35
   Acetoacetyl-CoA + H+ + NADH ⇌ S 3 Hydroxybutyryl CoA + NAD+  (cytosol)
   Rhea 30799, 30800; KEGG R01975; MetaNetX MNXR100541

8. 3 hydroxyacyl CoA dehydratase  3 hydroxybutanoyl CoA, EC 4.2.1.150, 4.2.1.17, 4.2.1.55
   S 3 Hydroxybutyryl CoA ⇌ Crotonoyl-CoA + H2O  (cytosol)
   Genes: k141_109_23
   Rhea 26558, 26559; KEGG R03026; MetaNetX MNXR97883

9. B-ketoacyl synthetase (n-C14:0), EC 2.3.1.41
   Acetyl-CoA + 17 H+ + 6 Malonyl CoA + 12 NADPH → 6 CO2 + 7 CoA + 5 H2O + 12 NADP+ + Tetradecanoate (n-C14:0)  (cytosol)
   Genes: (k141_126_17 and k141_42_121 and k141_61_53 and k141_89_267) or (k141_126_17 and k141_35_4 and k141_42_121 and k141_61_53 and k141_97_7)
   MetaNetX MNXR100917

Genes: k141_61_33, k141_109_23, k141_126_17, k141_42_121, k141_61_53, k141_89_267, k141_35_4, k141_97_7

Subsystem: Lipids